One subsystem of Generic genome-scale metabolic model of Homo sapiens (QuantitativeBiology/ai-hackathon-humangem), a genome-scale metabolic model of Homo sapiens: 22 reactions and 8 genes.

reaction | equation | compartment | EC | gene rule | PMID
acetyl-CoA C-acyltransferase | 3-oxo-10(R)-hydroxy-octadeca-(6E,8E,12Z)-trienoate + CoA → 8(R)-hydroxy-hexadeca-(4E,6E,10Z)-trienoate + acetyl-CoA | mitochondria | 2.3.1.16, 1.1.1.211 | HADHA and HADHB and ACAA2 | 11356170
acyl-CoA oxidase (8(R)-hydroxy-hexadeca-(4E,6E,10Z)-trienoate) | 8(R)-hydroxy-hexadeca-(4E,6E,10Z)-trienoate + O2 → 8(R)-hydroxy-hexadeca-(2E,4E,6E,10Z)-tetraenoate + H2O2 | mitochondria | 1.3.3.6 | ACOX3 or ACOX1 | 11356170
2,4-dienoyl-CoA reductase (8(R)-hydroxy-hexadeca-(2E,4E,6E,10Z)-tetraenoate) | 8(R)-hydroxy-hexadeca-(2E,4E,6E,10Z)-tetraenoate + H+ + NADPH → 8(R)-hydroxy-hexadeca-(2E,6E,10Z)-trienoate + NADP+ | mitochondria | 1.3.1.34 | DECR1 | 11356170
hydroxyacyl-CoA dehydrogenase trifunctional multienzyme complex | 8(R)-hydroxy-hexadeca-(2E,6E,10Z)-trienoate + H2O → 3(S),8(R)-dihydroxy-(6E,10Z)-hexadecadienoate | mitochondria | 4.2.1.17 | HADHA | 11356170
3-hydroxyacyl-CoA dehydrogenase (3(S),8(R)-dihydroxy-(6E,10Z)-hexadecadienoate) | 3(S),8(R)-dihydroxy-(6E,10Z)-hexadecadienoate + NAD+ → 3-oxo-8(R)-hydroxy-hexadeca-(6E,10Z)-dienoate + H+ + NADH | mitochondria | 1.1.1.35, 1.1.1.211 | HSD17B10 and HADHA and HADH | 11356170
acetyl-CoA C-acyltransferase (3-oxo-8(R)-hydroxy-hexadeca-(6E,10Z)-dienoate) | 3-oxo-8(R)-hydroxy-hexadeca-(6E,10Z)-dienoate + CoA → 6(R)-hydroxy-tetradeca-(4E,8Z)-dienoate + acetyl-CoA | mitochondria | 2.3.1.16, 1.1.1.211 | HADHA and HADHB and ACAA2 | 11356170
acyl-CoA oxidase (6(R)-hydroxy-tetradeca-(4E,8Z)-dienoate) | 6(R)-hydroxy-tetradeca-(4E,8Z)-dienoate + O2 → 6(R)-hydroxy-tetradeca-(2E,4E,8Z)-trienoate + H2O2 | mitochondria | 1.3.3.6 | ACOX3 or ACOX1 | 11356170
2,4-dienoyl-CoA reductase (6(R)-hydroxy-tetradeca-(2E,4E,8Z)-trienoate) | 6(R)-hydroxy-tetradeca-(2E,4E,8Z)-trienoate + H+ + NADPH ⇌ 6(R)-hydroxy-tetradeca-(2E,8Z)-dienoate + NADP+ | mitochondria | 1.3.1.34 | DECR1 | 11356170
hydroxyacyl-CoA dehydrogenase trifunctional multienzyme complex | 6(R)-hydroxy-tetradeca-(2E,8Z)-dienoate + H2O → 3(S),6(R)-dihydroxy-tetradec-(8Z)-enoate | mitochondria | 4.2.1.17 | HADHA | 11356170
3-hydroxyacyl-CoA dehydrogenase (3(S),6(R)-dihydroxy-tetradec-(8Z)-enoate) | 3(S),6(R)-dihydroxy-tetradec-(8Z)-enoate + NAD+ → 3-oxo-6(R)-hydroxy-tetradec-8-cis-enoate + H+ + NADH | mitochondria | 1.1.1.35, 1.1.1.211 | HSD17B10 and HADHA and HADH | 11356170
acetyl-CoA C-acyltransferase (3-oxo-6(R)-hydroxy-tetradec-8-cis-enoate) | 3-oxo-6(R)-hydroxy-tetradec-8-cis-enoate + CoA → 4(R)-hydroxy-dodec-(6Z)-enoate + acetyl-CoA | mitochondria | 2.3.1.16, 1.1.1.211 | HADHA and HADHB and ACAA2 | 11356170
acetyl-CoA C-acyltransferase (3-oxo-8(S)-hydroxy-hexadeca-(6E,10Z)-dienoate) | 3-oxo-8(S)-hydroxy-hexadeca-(6E,10Z)-dienoate + CoA ⇌ 6(S)-hydroxy-tetradeca-(4E,8Z)-dienoate + acetyl-CoA | mitochondria | 2.3.1.16, 1.1.1.211 | HADHA and HADHB and ACAA2 | 11356170
acyl-CoA oxidase (6(S)-hydroxy-tetradeca-(4E,8Z)-dienoate) | 6(S)-hydroxy-tetradeca-(4E,8Z)-dienoate + O2 → 6(S)-hydroxy-tetradeca-(2E,4E,8Z)-trienoate + H2O2 | mitochondria | 1.3.3.6 | ACOX3 or ACOX1 | 11356170
2,4-dienoyl-CoA reductase (6(S)-hydroxy-tetradeca-(2E,4E,8Z)-trienoate) | 6(S)-hydroxy-tetradeca-(2E,4E,8Z)-trienoate + H+ + NADPH ⇌ 6(S)-hydroxy-tetradeca-(2E,8Z)-dienoate + NADP+ | mitochondria | 1.3.1.34 | DECR1 | 11356170
hydroxyacyl-CoA dehydrogenase trifunctional multienzyme complex | 6(S)-hydroxy-tetradeca-(2E,8Z)-dienoate + H2O → 3(S),6(S)-dihydroxy-tetradec-(8Z)-enoate | mitochondria | 4.2.1.17 | HADHA | 11356170
3-hydroxyacyl-CoA dehydrogenase (3(S),6(S)-dihydroxy-tetradec-(8Z)-enoate) | 3(S),6(S)-dihydroxy-tetradec-(8Z)-enoate + NAD+ → 3-oxo-6(S)-hydroxy-tetradec-(8Z)-enoate + H+ + NADH | mitochondria | 1.1.1.35, 1.1.1.211 | HSD17B10 and HADHA and HADH | 11356170
acetyl-CoA C-acyltransferase (3-oxo-6(S)-hydroxy-tetradec-(8Z)-enoate) | 3-oxo-6(S)-hydroxy-tetradec-(8Z)-enoate + CoA → 4(S)-hydroxy-dodec-(6Z)-enoate + acetyl-CoA | mitochondria | 2.3.1.16, 1.1.1.211 | HADHA and HADHB and ACAA2 | 11356170
acetyl-CoA C-acyltransferase | 3-oxo-10(S)-hydroxy-octadeca-(6E,8E,12Z)-trienoate + CoA → 8(S)-hydroxy-hexadeca-(4E,6E,10Z)-trienoate + acetyl-CoA | mitochondria | 2.3.1.16, 1.1.1.211 | HADHA and HADHB and ACAA2 | 11356170
acyl-CoA oxidase (8(S)-hydroxy-hexadeca-(4E,6E,10Z)-trienoate) | 8(S)-hydroxy-hexadeca-(4E,6E,10Z)-trienoate + O2 → 8(S)-hydroxy-hexadeca-(2E,4E,6E,10Z)-tetraenoate + H2O2 | mitochondria | 1.3.3.6 | ACOX3 or ACOX1 | 11356170
2,4-dienoyl-CoA reductase (8(S)-hydroxy-hexadeca-(2E,4E,6E,10Z)-tetraenoate) | 8(S)-hydroxy-hexadeca-(2E,4E,6E,10Z)-tetraenoate + H+ + NADPH → 8(S)-hydroxy-hexadeca-(2E,6E,10Z)-trienoate + NADP+ | mitochondria | 1.3.1.34 | DECR1 | 11356170
hydroxyacyl-CoA dehydrogenase trifunctional multienzyme complex | 3(S),8(S)-dihydroxy-(6E,10Z)-hexadecadienoate ⇌ 8(S)-hydroxy-hexadeca-(2E,6E,10Z)-trienoate + H2O | mitochondria | 4.2.1.17 | HADHA | 11356170
3-hydroxyacyl-CoA dehydrogenase (3(S),8(S)-dihydroxy-(6E,10Z)-hexadecadienoate) | 3(S),8(S)-dihydroxy-(6E,10Z)-hexadecadienoate + NAD+ ⇌ 3-oxo-8(S)-hydroxy-hexadeca-(6E,10Z)-dienoate + H+ + NADH | mitochondria | 1.1.1.35, 1.1.1.211 | HSD17B10 and HADHA and HADH | 11356170

Genes: HADHA, HADHB, ACAA2, ACOX3, ACOX1, DECR1, HSD17B10, HADH

Subsystem: Beta oxidation of poly-unsaturated fatty acids (mitochondrial)